Organism: Saccharomyces cerevisiae
Category: Metabolite Pathway / Metabolic

## Reactions
1. Hydrogen Ion + Glycerone phosphate + NADPH => NADP + Glycerol 3-phosphate
2. (2E)-Hexadecenoyl-CoA + Glycerol 3-phosphate => Coenzyme A + 1-palmitoylglycerol 3-phosphate; enzyme: Glycerol-3-phosphate O-acyltransferase (GPT2, SCT1)
3. Palmityl-CoA + 1-palmitoylglycerol 3-phosphate => Coenzyme A + PA(15:1(9Z)/15:1(9Z)); enzyme: oleoyl-CoA: lysophosphatidate acyltransferase (LOA1, ALE1, TGL4, SLC1, TGL5)
4. Transport: PA(15:1(9Z)/15:1(9Z)) [Mitochondrial Outer Membrane] => PA(15:1(9Z)/15:1(9Z)) [Inner Membrane]; transporter: Ups1/Mdm35p heterodimer (UPS1, MDM35)
5. Transport: PA(15:1(9Z)/15:1(9Z)) [Endoplasmic Reticulum] => PA(15:1(9Z)/15:1(9Z)) [Mitochondrial Outer Membrane]; transporter: ERMES COMPLEX (MMM1, MDM12, MDM10, MDM34)
6. Cytidine triphosphate + Hydrogen Ion + PA(15:1(9Z)/15:1(9Z)) => CDP-DG(15:1(9Z)/15:1(9Z)) + Pyrophosphate; enzyme: Phosphatidate cytidylyltransferase (CDS1, TAM41); EC 2.7.7.41
7. CDP-DG(15:1(9Z)/15:1(9Z)) + Glycerol 3-phosphate => PGP(15:1(9Z)/15:1(9Z)) + Cytidine monophosphate + Hydrogen Ion; enzyme: CDP-diacylglycerol--glycerol-3-phosphate 3-phosphatidyltransferase (PGS1); EC 2.7.8.5
8. PGP(15:1(9Z)/15:1(9Z)) + Water => PG(15:1(9Z)/15:1(9Z)) + Phosphate; enzyme: Phosphatidylglycerophosphatase GEP4, mitochondrial (GEP4); EC 3.1.3.27
9. PG(15:1(9Z)/15:1(9Z)) + CDP-DG(15:1(9Z)/25:0) => Cytidine monophosphate + CL(15:1(9Z)/15:1(9Z)/15:1(9Z)/25:0) + Hydrogen Ion; enzyme: Cardiolipin synthase (CMP-forming) (CRD1); EC 2.7.8.41
10. CL(15:1(9Z)/15:1(9Z)/15:1(9Z)/25:0) => CL(15:1(9Z)/15:1(9Z)/15:1(9Z)/25:0) (the change is not specified)
11. CL(15:1(9Z)/15:1(9Z)/15:1(9Z)/25:0) => 1-MLCL(0:0/15:1(9Z)/15:1(9Z)/15:1(9Z)); enzyme: lipase Cldp1 (CENPK1137D_3078)
12. 1-MLCL(0:0/15:1(9Z)/15:1(9Z)/15:1(9Z)) => 2-MLCL(15:1(9Z)/15:1(9Z)/15:1(9Z)/0:0)
13. 2-MLCL(15:1(9Z)/15:1(9Z)/15:1(9Z)/0:0) => 2-MLCL(15:1(9Z)/15:1(9Z)/15:1(9Z)/0:0) (the change is not specified)
14. 2-MLCL(15:1(9Z)/15:1(9Z)/15:1(9Z)/0:0) => CL(15:1(9Z)/15:1(9Z)/15:1(9Z)/25:0); enzyme: transacylase Taz1p (CENPK1137D_1833)

## Proteins
Glycerol-3-phosphate O-acyltransferase 2 (GPT2, P36148); Glycerol-3-phosphate O-acyltransferase 1 (SCT1, P32784); acyl-CoA:lyso-phospholipid acyltransferase (ALE1, Q08548); Probable 1-acyl-sn-glycerol-3-phosphate acyltransferase (SLC1, P33333); Lipase 4 (TGL4, P36165); Lysophosphatidic acid:oleoyl-CoA acyltransferase 1 (LOA1, Q06508); Lipase 5 (TGL5, Q12043); CDP-diacylglycerol--glycerol-3-phosphate 3-phosphatidyltransferase (PGS1, P25578); Phosphatidate cytidylyltransferase, mitochondrial (TAM41, P53230); Phosphatidylglycerophosphatase GEP4, mitochondrial (GEP4, P38812); Protein UPS1, mitochondrial (UPS1, Q05776); Mitochondrial distribution and morphology protein 34 (MDM34, P53083); Phosphatidate cytidylyltransferase (CDS1, P38221); Mitochondrial distribution and morphology protein 35 (MDM35, O60200); Maintenance of mitochondrial morphology protein 1 (MMM1, P41800); Mitochondrial distribution and morphology protein 10 (MDM10, P18409); Mitochondrial distribution and morphology protein 12 (MDM12, Q92328); Cardiolipin synthase (CMP-forming) (CRD1, Q07560); lipase Cldp1 (CENPK1137D_3078, N1P9W4); transacylase Taz1p (CENPK1137D_1833, N1NWI7)

## Metabolites
(2E)-Hexadecenoyl-CoA; 1-MLCL(0:0/15:1(9Z)/15:1(9Z)/15:1(9Z)); 1-palmitoylglycerol 3-phosphate; 2-MLCL(15:1(9Z)/15:1(9Z)/15:1(9Z)/0:0); CDP-DG(15:1(9Z)/15:1(9Z)); CDP-DG(15:1(9Z)/25:0); CL(15:1(9Z)/15:1(9Z)/15:1(9Z)/25:0); Coenzyme A; Cytidine monophosphate; Cytidine triphosphate; Glycerol 3-phosphate; Glycerone phosphate; Hydrogen Ion; NADP; NADPH; PA(15:1(9Z)/15:1(9Z)); PG(15:1(9Z)/15:1(9Z)); PGP(15:1(9Z)/15:1(9Z)); Palmityl-CoA; Phosphate; Pyrophosphate; Water

## Summary
The biosynthesis of cardiolipin (CL) begins in the endoplasmic reticulum. Glycerone phosphate interacts with an NADPH resulting in the release of NADP and glycerol 3-phosphate. Glycerol 3-phosphate reacts with glycerol-3-phosphate O-acyltransferase resulting in the release of 1-acyl-sn-glycerol 3-phosphate (lysophosphatidic acid or LysoPA). The resulting compound reacts with an acyl-CoA via lysophosphatidate acyltransferase, resulting in the release of a phosphatidic acid (PA or 1,2-diacyl-sn-glycerol 3-phosphate). Phosphatidic acid is transported to the mitochondrial outer membrane. Once in, it gets transported into the mitochondrial inner membrane. The phosphatidic acid reacts with cytidine triphosphate through a phosphatidate cytidyltransferase resulting in the release of a CDP-diacylglycerol (CDP-DG). The resulting compound reacts with a glycerol 3-phosphate through a CDP-diacylglycerol-glycerol-3-phosphate 3-phosphatidyltransferase resulting in the release of cytidine monophosphate and phosphatidylglycerophosphate (PGP). PGP reacts with phosphatidylglycerophosphatase GEP4 resulting in the release of phosphatidylglycerol (PG). PG reacts with a CDP-DG through a cardiolipin synthase resulting in the release of CL and cytidine monophosphate. Cardiolipin remodelling begins with the removal of an acyl chain to form 1-monolysocardiolipin (1-MLCL) via the lipase Cld1p. This is followed by the enzyme Taz1p transferring an acyl chain from a phospholipid (e.g. phosphatidylcholine) to reform cardiolipin.

## References
PMID 8196651, PMID 7961476, PMID 15210723, PMID 7476212, PMID 8789261, PMID 9169874, PMID 11544256, PMID 8196765, PMID 24374639, PMID 7608137, PMID 1332308, PMID 8972579, PMID 8203164

Pathway: Cardiolipin Biosynthesis CL(15:1(9Z)/15:1(9Z)/15:1(9Z)/25:0) (SMP0011365, PW012223)